One subsystem of SRR9205575.asm1 (Gibbons-Lab/2021_microbiome_course_data), a genome-scale metabolic model of an organism or community that the file does not name: 7 reactions and 3 genes.
The model file names no subsystems; reactions are grouped by the subsystem or pathway that their identifiers have in BiGG, VMH, KEGG or MetaCyc, so a group may be only a fragment of its pathway.

- 3 AMP + H2O <-> Adenosine + Phosphate in the cytosol. 3  nucleotidase  3  AMP (EC 3.1.3.6), encoded by k141_41_135.
- 3 UMP + H2O <-> Phosphate + Uridine in the cytosol. 3  nucleotidase  3  UMP (EC 3.1.3.6), encoded by k141_41_135.
- 3 CMP + H2O <-> Cytidine + Phosphate in the cytosol. 3  nucleotidase  3  cMP (EC 3.1.3.6), encoded by k141_41_135.
- Guanosine 3 phosphate + H2O <-> Guanosine + Phosphate in the cytosol. 3  nucleotidase  guanosine 3  phosphate (EC 3.1.3.6), encoded by k141_41_135.
- ATP + Deoxycytidine -> ADP + DCMP + H+ in the cytosol. Deoxycytidine kinase (EC 2.7.1.145, 2.7.1.213, 2.7.1.74), encoded by k141_24_339.
- ATP + N2-Formyl-N1-(5-phospho-D-ribosyl)glycinamide + L-Glutamine + H2O -> ADP + 2-(Formamido)-N1-(5-phospho-D-ribosyl)acetamidine + L-Glutamate + 2 H+ + Phosphate in the cytosol. Phosphoribosylformylglycinamidine synthase (EC 6.3.5.3), encoded by k141_53_17.
- 2 H2O + O2 + Urate -> Allantoin + CO2 + Hydrogen peroxide in the cytosol. Uricase (EC 1.7.3.3), no gene assigned.

Genes: k141_41_135, k141_24_339, k141_53_17

Subsystem: Nucleotides and nucleic acids